# Cardiolipin Biosynthesis CL(20:3(11Z,14Z,17Z)/22:6(4Z,7Z,10Z,13Z,16Z,19Z)/16:0/22:5(4Z,7Z,10Z,13Z,16Z)) (SMP0343486)

Organism: Mus musculus
Category: Metabolite Pathway / Metabolic

## Summary
Cardiolipin (CL) is an important component of the inner mitochondrial membrane where it constitutes about 20% of the total lipid composition. It is essential for the optimal function of numerous enzymes that are involved in mitochondrial energy metabolism (Wikipedia). Cardiolipin biosynthesis occurs mainly in the mitochondria, but there also exists an alternative synthesis route for CDP-diacylglycerol that takes place in the endoplasmic reticulum. This second route may supplement this pathway. All membrane-localized enzymes are coloured dark green in the image. First, dihydroxyacetone phosphate (or glycerone phosphate) from glycolysis is used by the cytosolic enzyme glycerol-3-phosphate dehydrogenase [NAD(+)] to synthesize sn-glycerol 3-phosphate. Second, the mitochondrial outer membrane enzyme glycerol-3-phosphate acyltransferase esterifies an acyl-group to the sn-1 position of sn-glycerol 3-phosphate to form 1-acyl-sn-glycerol 3-phosphate (lysophosphatidic acid or LPA). Third, the enzyme 1-acyl-sn-glycerol-3-phosphate acyltransferase converts LPA into phosphatidic acid (PA or 1,2-diacyl-sn-glycerol 3-phosphate) by esterifying an acyl-group to the sn-2 position of the glycerol backbone. PA is then transferred to the inner mitochondrial membrane to continue cardiolipin synthesis. Fourth, magnesium-dependent phosphatidate cytidylyltransferase catalyzes the conversion of PA into CDP-diacylglycerol. Fifth, CDP-diacylglycerol--glycerol-3-phosphate 3-phosphatidyltransferase synthesizes phosphatidylglycerophosphate (PGP). Sixth, phosphatidylglycerophosphatase and protein-tyrosine phosphatase dephosphorylates PGP to form phosphatidylglycerol (PG). Last, cardiolipin synthase catalyzes the synthesis of cardiolipin by transferring a phosphatidyl group from a second CDP-diacylglycerol to PG. It requires a divalent metal cation cofactor.

## Proteins
Glycerol-3-phosphate dehydrogenase [NAD(+)], cytoplasmic (Gpd1, P13707); Glycerol-3-phosphate dehydrogenase [NAD(+)], cytoplasmic (Gpd1, Q5DTS5); 1-Acyl-sn-glycerol-3-phosphate acyltransferase epsilon (Agpat5, Q9D1E8); 1-acyl-sn-glycerol-3-phosphate acyltransferase epsilon (Agpat5, Q8CGN6); Phosphatidate cytidylyltransferase 2 (Cds2, Q99L43); Phosphatidate cytidylyltransferase 2 (Cds2, Q6NSU1); CDP-diacylglycerol--glycerol-3-phosphate 3-phosphatidyltransferase, mitochondrial (Pgs1, Q8BHF7); CDP-diacylglycerol--glycerol-3-phosphate 3-phosphatidyltransferase, mitochondrial (Pgs1, Q8R4R7); Phosphatidylglycerophosphatase and protein-tyrosine phosphatase 1 (Ptpmt1, Q66GT5); Phosphatidylglycerophosphatase and protein-tyrosine phosphatase 1 (Ptpmt1, Q9D622); Glycerol-3-phosphate acyltransferase; Cardiolipin synthase

## Genes in the diagram
Gpam, Crls1

## Metabolites
CDP-DG(16:0/22:5(4Z,7Z,10Z,13Z,16Z)); Coenzyme A; Cytidine monophosphate; Cytidine triphosphate; Dihydroxyacetone phosphate; Docosahexaenoyl-CoA; Eicosatrienoyl-CoA; Glycerol 3-phosphate; Hydrogen Ion; NAD; NADH; PG(16:0/16:0); Phosphate; Pyrophosphate; Water

## Reactions among these elements
1. Dihydroxyacetone phosphate + NADH => Glycerol 3-phosphate + NAD; catalyst: Glycerol-3-phosphate dehydrogenase [NAD(+)], cytoplasmic (Gpd1)

## References
PMID 3027100, PMID 3755721, PMID 3015943, PMID 1721057, PMID 16682971, PMID 16141072